One subsystem of The Consensus Genome-Scale Metabolic Model of Yeast (hongzhonglu/digital_cell_course), a genome-scale metabolic model of Saccharomyces cerevisiae S288C: 3 reactions and 5 genes.

1. aldehyde dehydrogenase (2-phenylethanol, NAD), EC 1.1.1.-, 1.1.1.1, 1.1.1.284
   H+ + NADH + phenylacetaldehyde -> 2-phenylethanol + NAD  (cytoplasm)
   Genes: ADH5 or SFA1 or ADH1
   Evidence: PMID 12702265

2. aldehyde dehydrogenase (2-phenylethanol, NAD), EC 1.1.1.1
   H+ + NADH + phenylacetaldehyde -> 2-phenylethanol + NAD  (mitochondrion)
   Genes: ADH4 or ADH3
   Evidence: PMID 12499363

3. R06790
   H+ + phenylacetic acid -> 4-hydroxyphenyl acetate  (cytoplasm)
   Note: metabolites observed in metabolomics data (PR #156) | MetaNetX ID curated (PR #220)

Subsystem: Phenylalanine metabolism